A KEGG organism pathway
Organism: Corynebacterium sp. 21KM1197
Projected from a reference pathway through KEGG orthologs, so not all of it need apply to this organism.
Only part of this genome's gene assignments is listed here.

Reactions:
Sulfate => Adenylyl sulfate. ATP + Sulfate <=> Diphosphate + Adenylyl sulfate (R00529, EC 2.7.7.4). Catalysed by sulfate adenylyltransferase subunit 2: cysD (OLW90_10485).

Name of this pathway: Sulfur cycle - Corynebacterium sp. 21KM1197
KEGG pathway corm01320
Class: Pathway map

Sulfur is one of the six most common chemical elements CHNOPS that constitute living organisms. This map shows a biogeochemical cycle of sulfur compounds and how different microorganisms are responsible for chemical transformations under different environments including atmospheric, hydrospheric and lithospheric environments. Details of chemical reactions and responsible enzymes are shown in map00920 for Sulfur metabolism. Here chemical transformations are represented by KEGG modules, including sulfur reduction from elemental sulfur to hydrogen sulfide by sulfur-reducing bacteria and archaea, sulfide oxidation from hydrogen sulfide to elemental sulfur by sulfur-oxidizing phototrophs, sulfur oxidataion from thiosulfate to sulfate by sulfur-oxidizing chemotrophs, dissimilatory sulfate reduction by sulfate-reducing bacteria and archaea, and assimilatory sulfate reduction by both prokaryotes and eukaryotes excluding animals.
